Reactions with no subsystem in an organism or community that the file does not name (part 1 of 2)
Subsystem of iCTH669 (maranasgroup/ctRBA), a genome-scale metabolic model of an organism or community that the file does not name. It holds 175 reactions and 124 genes.

- 0.467783 L Alanyl tRNA c + 0.145908 L Arginyl tRNA c + 0.195193 Asn tRNAAsn c + 0.26154 L Aspartyl tRNAAsp c + 0.0594773 L Cysteinyl tRNACys c + 0.311982 L Glutamyl tRNA Glu c + 0.105122 Gln tRNAGln c + 0.60835 Glycyl tRNAGly c + 0.0546745 L Histidyl tRNAHis c + 0.392866 L Isoleucyl tRNAIle c + 0.400734 L Leucyl tRNA c + 0.374779 L Lysine tRNA Lys c + 0.100388 L Methionyl tRNA c + 0.151182 L Phenylalanyl tRNAPhe c + 0.182683 L Prolyl tRNAPro c + 0.358621 L Seryl tRNASer c + 0.26109 L Threonyl tRNAThr c + 0.0250222 L Tryptophanyl tRNATrp c + 0.136086 L Tyrosyl tRNATyr c + 0.375451 L Valyl tRNAVal c -> biomass sub-pseudometabolite, protein component + 0.467783 tRNAAla_c + 0.145908 tRNAArg_c + 0.195193 tRNAAsn_c + 0.26154 tRNAAsp_c + 0.0594773 tRNACys_c + 0.311982 tRNA Glu c + 0.105122 tRNAGln_c + 0.60835 tRNAGly_c + 0.0546745 tRNAHis_c + 0.392866 tRNAIle_c + 0.400734 tRNALeu_c + 0.374779 tRNALys_c + 0.100388 tRNAMet_c + 0.151182 tRNAPhe_c + 0.182683 tRNAPro_c + 0.358621 tRNASer_c + 0.26109 tRNAThr_c + 0.0250222 tRNATrp_c + 0.136086 tRNATyr_c + 0.375451 tRNAVal_c in the cytosol. C. therm biomass objective function for cellulose grown cultures, protein content, encoded by GenBank_glycoside_hydrolase_family_9_Clo1313_1396 or GenBank_Carbohydrate_binding_family_6_Clo1313_2856 or GenBank_cellulosome_anchoring_protein_cohesin_region_Clo1313_0627 or GenBank_glycoside_hydrolase_family_9_Clo1313_1809 or GenBank_glycoside_hydrolase_family_9_Clo1313_1788 or GenBank_glycoside_hydrolase_family_11_Clo1313_0521 or GenBank_Dockerin_type_1_Clo1313_2202 or GenBank_glycoside_hydrolase_family_8_Clo1313_1960 or GenBank_glycoside_hydrolase_family_9_Clo1313_2189 or GenBank_Dockerin_type_1_Clo1313_1587 or GenBank_cellulosome_anchoring_protein_cohesin_region_Clo1313_0628 or GenBank_glycoside_hydrolase_family_9_Clo1313_1603 or GenBank_glycoside_hydrolase_family_5_Clo1313_1425 or GenBank_Dockerin_type_1_Clo1313_0851 or GenBank_glycoside_hydrolase_family_48_Clo1313_2747 or GenBank_glycoside_hydrolase_family_9_Clo1313_1477 or GenBank_Dockerin_type_1_Clo1313_0399 or GenBank_cellulosome_anchoring_protein_cohesin_region_Clo1313_1487 or GenBank_cellulosome_anchoring_protein_cohesin_region_Clo1313_0629 or GenBank_glycoside_hydrolase_family_18_Clo1313_1959 or GenBank_glycoside_hydrolase_family_9_Clo1313_0400 or GenBank_glycoside_hydrolase_family_9_Clo1313_1694 or GenBank_glycoside_hydrolase_family_5_Clo1313_1701 or GenBank_glycoside_hydrolase_family_9_Clo1313_1808 or GenBank_glycoside_hydrolase_family_16_Clo1313_2022 or GenBank_glycoside_hydrolase_family_10_Clo1313_2530 or GenBank_glycoside_hydrolase_family_9_Clo1313_1955 or GenBank_glycosyl_hydrolase_53_domain_protein_Clo1313_0849 or GenBank_glycoside_hydrolase_family_10_Clo1313_2635 or GenBank_glycoside_hydrolase_family_5_Clo1313_1816 or GenBank_glycoside_hydrolase_family_5_Clo1313_0413 or GenBank_glycoside_hydrolase_family_9_Clo1313_1659 or GenBank_glycoside_hydrolase_family_9_Clo1313_1604 or GenBank_coagulation_factor_5/8_type_domain_protein_Clo1313_1398 or GenBank_glycoside_hydrolase_family_9_Clo1313_0350 or GenBank_Dockerin_type_1_Clo1313_0135 or GenBank_glycoside_hydrolase_family_10_Clo1313_0177 or GenBank_glycoside_hydrolase_family_9_Clo1313_0349 or GenBank_Glucan_endo__1,3__beta__D__glucosidase_Clo1313_0397 or GenBank_Dockerin_type_1_Clo1313_0420 or GenBank_glycoside_hydrolase_family_18_Clo1313_0436 or GenBank_Dockerin_type_1_Clo1313_0685 or GenBank_Dockerin_type_1_Clo1313_1300 or GenBank_glycoside_hydrolase_family_10_Clo1313_1305 or GenBank_glycoside_hydrolase_family_81_Clo1313_1564 or GenBank_glycoside_hydrolase_family_13_domain_protein_Clo1313_1588 or GenBank_Dockerin_type_1_Clo1313_1786 or GenBank_type_3a_cellulose__binding_domain_protein_Clo1313_1817 or GenBank_glycoside_hydrolase_family_3_domain_protein_Clo1313_1904 or GenBank_type_3a_cellulose__binding_domain_protein_Clo1313_1958 or GenBank_type_3a_cellulose__binding_domain_protein_Clo1313_1962 or GenBank_Spore_coat_protein_CotH_Clo1313_1990 or GenBank_Dockerin_type_1_Clo1313_2122 or GenBank_type_3a_cellulose__binding_domain_protein_Clo1313_2173 or GenBank_Spore_coat_protein_CotH_Clo1313_2188 or GenBank_glycoside_hydrolase_family_5_Clo1313_2233 or GenBank_glycoside_hydrolase_15__related_protein_Clo1313_2460 or GenBank_Dockerin_type_1_Clo1313_2564 or GenBank_Dockerin_type_1_Clo1313_2693 or GenBank_glycoside_hydrolase_family_10_Clo1313_2777 or GenBank_Carbohydrate_binding_family_6_Clo1313_2793 or GenBank_glycoside_hydrolase_family_43_Clo1313_2794 or GenBank_glycoside_hydrolase_family_5_Clo1313_2805 or GenBank_glucosyl_hydrolase_family_protein_Clo1313_2826 or GenBank_Dockerin_type_1_Clo1313_2944.
- biomass sub-pseudometabolite, all other components + biomass sub-pseudometabolite, glycogen component + biomass sub-pseudometabolite, lipid component + biomass sub-pseudometabolite, neucleic acid component + biomass sub-pseudometabolite, protein component + 34.7856 H2O_c + 34.7856 ATP_c -> 34.7856 ADP_c + 34.7856 H plus c + 34.7856 Phosphate_c in the cytosol. C. therm biomass objective function for cellulose grown cultures (EC 2.7.7.7, 5.6.2.2), encoded by GenBank_glycoside_hydrolase_family_9_Clo1313_1396 or GenBank_Carbohydrate_binding_family_6_Clo1313_2856 or GenBank_cellulosome_anchoring_protein_cohesin_region_Clo1313_0627 or GenBank_glycoside_hydrolase_family_9_Clo1313_1809 or GenBank_glycoside_hydrolase_family_9_Clo1313_1788 or GenBank_glycoside_hydrolase_family_11_Clo1313_0521 or GenBank_Dockerin_type_1_Clo1313_2202 or GenBank_glycoside_hydrolase_family_8_Clo1313_1960 or GenBank_glycoside_hydrolase_family_9_Clo1313_2189 or GenBank_Dockerin_type_1_Clo1313_1587 or GenBank_cellulosome_anchoring_protein_cohesin_region_Clo1313_0628 or GenBank_glycoside_hydrolase_family_9_Clo1313_1603 or GenBank_glycoside_hydrolase_family_5_Clo1313_1425 or GenBank_Dockerin_type_1_Clo1313_0851 or GenBank_glycoside_hydrolase_family_48_Clo1313_2747 or GenBank_glycoside_hydrolase_family_9_Clo1313_1477 or GenBank_Dockerin_type_1_Clo1313_0399 or GenBank_cellulosome_anchoring_protein_cohesin_region_Clo1313_1487 or GenBank_cellulosome_anchoring_protein_cohesin_region_Clo1313_0629 or GenBank_glycoside_hydrolase_family_18_Clo1313_1959 or GenBank_glycoside_hydrolase_family_9_Clo1313_0400 or GenBank_glycoside_hydrolase_family_9_Clo1313_1694 or GenBank_glycoside_hydrolase_family_5_Clo1313_1701 or GenBank_glycoside_hydrolase_family_9_Clo1313_1808 or GenBank_glycoside_hydrolase_family_16_Clo1313_2022 or GenBank_glycoside_hydrolase_family_10_Clo1313_2530 or GenBank_glycoside_hydrolase_family_9_Clo1313_1955 or GenBank_glycosyl_hydrolase_53_domain_protein_Clo1313_0849 or GenBank_glycoside_hydrolase_family_10_Clo1313_2635 or GenBank_glycoside_hydrolase_family_5_Clo1313_1816 or GenBank_glycoside_hydrolase_family_5_Clo1313_0413 or GenBank_glycoside_hydrolase_family_9_Clo1313_1659 or GenBank_glycoside_hydrolase_family_9_Clo1313_1604 or GenBank_coagulation_factor_5/8_type_domain_protein_Clo1313_1398 or GenBank_glycoside_hydrolase_family_9_Clo1313_0350 or GenBank_Dockerin_type_1_Clo1313_0135 or GenBank_glycoside_hydrolase_family_10_Clo1313_0177 or GenBank_glycoside_hydrolase_family_9_Clo1313_0349 or GenBank_Glucan_endo__1,3__beta__D__glucosidase_Clo1313_0397 or GenBank_Dockerin_type_1_Clo1313_0420 or GenBank_glycoside_hydrolase_family_18_Clo1313_0436 or GenBank_Dockerin_type_1_Clo1313_0685 or GenBank_Dockerin_type_1_Clo1313_1300 or GenBank_glycoside_hydrolase_family_10_Clo1313_1305 or GenBank_glycoside_hydrolase_family_81_Clo1313_1564 or GenBank_glycoside_hydrolase_family_13_domain_protein_Clo1313_1588 or GenBank_Dockerin_type_1_Clo1313_1786 or GenBank_type_3a_cellulose__binding_domain_protein_Clo1313_1817 or GenBank_glycoside_hydrolase_family_3_domain_protein_Clo1313_1904 or GenBank_type_3a_cellulose__binding_domain_protein_Clo1313_1958 or GenBank_type_3a_cellulose__binding_domain_protein_Clo1313_1962 or GenBank_Spore_coat_protein_CotH_Clo1313_1990 or GenBank_Dockerin_type_1_Clo1313_2122 or GenBank_type_3a_cellulose__binding_domain_protein_Clo1313_2173 or GenBank_Spore_coat_protein_CotH_Clo1313_2188 or GenBank_glycoside_hydrolase_family_5_Clo1313_2233 or GenBank_glycoside_hydrolase_15__related_protein_Clo1313_2460 or GenBank_Dockerin_type_1_Clo1313_2564 or GenBank_Dockerin_type_1_Clo1313_2693 or GenBank_glycoside_hydrolase_family_10_Clo1313_2777 or GenBank_Carbohydrate_binding_family_6_Clo1313_2793 or GenBank_glycoside_hydrolase_family_43_Clo1313_2794 or GenBank_glycoside_hydrolase_family_5_Clo1313_2805 or GenBank_glucosyl_hydrolase_family_protein_Clo1313_2826 or GenBank_Dockerin_type_1_Clo1313_2944.
- 0.745271 K plus c + 0.107341 Mg_c + 0.0036403 Iron (Fe3+) + 0.00338162 Ca2 plus c + 0.0151798 Phosphate_c + 0.000968343 PPi_c + 0.0173092 NAD_c + 0.00499027 AMP_c + 0.0031965 ATP_c + 0.00274462 ADP_c + 0.00109578 CMP_c + 0.00100075 NADP_c + 0.000578699 CTP_c + 0.000564103 GMP_c + 0.000462947 GTP_c + 0.000277048 CDP_c + 0.000224862 NADPH_c + 0.000209928 GTP_c + 0.00364719 glycerol teichoic acid unlinked unsubstituted + 0.00236238 Alanyl-glycerol teichoic acid + 0.00183095 glycerol teichoic acid unlinked glucose substituted + 0.00314474 minor teichoic acid (tcam, acetylgalactosamine glucose phosphate) -> biomass sub-pseudometabolite, all other components in the cytosol. C. therm biomass objective function for cellulose grown cultures, other components, encoded by GenBank_glycoside_hydrolase_family_9_Clo1313_1396 or GenBank_Carbohydrate_binding_family_6_Clo1313_2856 or GenBank_cellulosome_anchoring_protein_cohesin_region_Clo1313_0627 or GenBank_glycoside_hydrolase_family_9_Clo1313_1809 or GenBank_glycoside_hydrolase_family_9_Clo1313_1788 or GenBank_glycoside_hydrolase_family_11_Clo1313_0521 or GenBank_Dockerin_type_1_Clo1313_2202 or GenBank_glycoside_hydrolase_family_8_Clo1313_1960 or GenBank_glycoside_hydrolase_family_9_Clo1313_2189 or GenBank_Dockerin_type_1_Clo1313_1587 or GenBank_cellulosome_anchoring_protein_cohesin_region_Clo1313_0628 or GenBank_glycoside_hydrolase_family_9_Clo1313_1603 or GenBank_glycoside_hydrolase_family_5_Clo1313_1425 or GenBank_Dockerin_type_1_Clo1313_0851 or GenBank_glycoside_hydrolase_family_48_Clo1313_2747 or GenBank_glycoside_hydrolase_family_9_Clo1313_1477 or GenBank_Dockerin_type_1_Clo1313_0399 or GenBank_cellulosome_anchoring_protein_cohesin_region_Clo1313_1487 or GenBank_cellulosome_anchoring_protein_cohesin_region_Clo1313_0629 or GenBank_glycoside_hydrolase_family_18_Clo1313_1959 or GenBank_glycoside_hydrolase_family_9_Clo1313_0400 or GenBank_glycoside_hydrolase_family_9_Clo1313_1694 or GenBank_glycoside_hydrolase_family_5_Clo1313_1701 or GenBank_glycoside_hydrolase_family_9_Clo1313_1808 or GenBank_glycoside_hydrolase_family_16_Clo1313_2022 or GenBank_glycoside_hydrolase_family_10_Clo1313_2530 or GenBank_glycoside_hydrolase_family_9_Clo1313_1955 or GenBank_glycosyl_hydrolase_53_domain_protein_Clo1313_0849 or GenBank_glycoside_hydrolase_family_10_Clo1313_2635 or GenBank_glycoside_hydrolase_family_5_Clo1313_1816 or GenBank_glycoside_hydrolase_family_5_Clo1313_0413 or GenBank_glycoside_hydrolase_family_9_Clo1313_1659 or GenBank_glycoside_hydrolase_family_9_Clo1313_1604 or GenBank_coagulation_factor_5/8_type_domain_protein_Clo1313_1398 or GenBank_glycoside_hydrolase_family_9_Clo1313_0350 or GenBank_Dockerin_type_1_Clo1313_0135 or GenBank_glycoside_hydrolase_family_10_Clo1313_0177 or GenBank_glycoside_hydrolase_family_9_Clo1313_0349 or GenBank_Glucan_endo__1,3__beta__D__glucosidase_Clo1313_0397 or GenBank_Dockerin_type_1_Clo1313_0420 or GenBank_glycoside_hydrolase_family_18_Clo1313_0436 or GenBank_Dockerin_type_1_Clo1313_0685 or GenBank_Dockerin_type_1_Clo1313_1300 or GenBank_glycoside_hydrolase_family_10_Clo1313_1305 or GenBank_glycoside_hydrolase_family_81_Clo1313_1564 or GenBank_glycoside_hydrolase_family_13_domain_protein_Clo1313_1588 or GenBank_Dockerin_type_1_Clo1313_1786 or GenBank_type_3a_cellulose__binding_domain_protein_Clo1313_1817 or GenBank_glycoside_hydrolase_family_3_domain_protein_Clo1313_1904 or GenBank_type_3a_cellulose__binding_domain_protein_Clo1313_1958 or GenBank_type_3a_cellulose__binding_domain_protein_Clo1313_1962 or GenBank_Spore_coat_protein_CotH_Clo1313_1990 or GenBank_Dockerin_type_1_Clo1313_2122 or GenBank_type_3a_cellulose__binding_domain_protein_Clo1313_2173 or GenBank_Spore_coat_protein_CotH_Clo1313_2188 or GenBank_glycoside_hydrolase_family_5_Clo1313_2233 or GenBank_glycoside_hydrolase_15__related_protein_Clo1313_2460 or GenBank_Dockerin_type_1_Clo1313_2564 or GenBank_Dockerin_type_1_Clo1313_2693 or GenBank_glycoside_hydrolase_family_10_Clo1313_2777 or GenBank_Carbohydrate_binding_family_6_Clo1313_2793 or GenBank_glycoside_hydrolase_family_43_Clo1313_2794 or GenBank_glycoside_hydrolase_family_5_Clo1313_2805 or GenBank_glucosyl_hydrolase_family_protein_Clo1313_2826 or GenBank_Dockerin_type_1_Clo1313_2944.
- Acetyl CoA c + H plus c + NADPH_c -> Acetaldehyde_c + CoA_c + NADP_c in the cytosol. Acetaldehyde dehydrogenase (acetylating), NADPH-using, encoded by GenBank_iron__containing_alcohol_dehydrogenase_Clo1313_1798. Closed in the default model.
- Hydracrylic acid c + ATP_c + CoA_c -> 3 Hydroxypropanoyl CoA c + ADP_c + Phosphate_c in the cytosol. 3-hydroxypropionyl-CoA synthetase (ADP-forming) (EC 3.1.2.4, 6.2.1.-), encoded by GenBank_AMP__dependent_synthetase_and_ligase_Clo1313_2099 or GenBank_AMP__dependent_synthetase_and_ligase_Clo1313_1994 or GenBank_AMP__dependent_synthetase_and_ligase_Clo1313_0677 or GenBank_amino_acid_adenylation_domain_protein_Clo1313_2577. KEGG R03157.
- Cellohexaose_c + Phosphate_c -> Cellopentaose_c + Glucose 1 phosphate c in the cytosol. cellodextrin phosphorylase, cellohexaose cleaving (EC 2.4.1.49), encoded by GenBank_alpha__glucan_phosphorylase_Clo1313_1867.
- Cellopentaose_c + Phosphate_c -> Cellotetraose_c + Glucose 1 phosphate c in the cytosol. cellodextrin phosphorylase, cellopentaose cleaving (EC 2.4.1.49), encoded by GenBank_alpha__glucan_phosphorylase_Clo1313_1867.
- Cellotetraose_c + Phosphate_c -> Cellotriose_c + Glucose 1 phosphate c in the cytosol. cellodextrin phosphorylase, cellotetraose cleaving (EC 2.4.1.49), encoded by GenBank_alpha__glucan_phosphorylase_Clo1313_1867.
- Cellotriose_c + Phosphate_c -> CELB_c + Glucose 1 phosphate c in the cytosol. cellodextrin phosphorylase, cellotriose cleaving (EC 2.4.1.49), encoded by GenBank_alpha__glucan_phosphorylase_Clo1313_1867.
- 5 Deoxyadenosine c + Phosphate_c -> Adenine_c + 5-deoxyribose-1-phosphate in the cytosol. Phosphorylase MtnP reaction (EC 2.4.2.28), encoded by GenBank_protein_of_unknown_function_DUF152_Clo1313_1306 or GenBank_methylthioadenosine_phosphorylase_Clo1313_1606.
- 5-deoxyribose-1-phosphate -> 5-deoxyribulose-1-phosphate in the cytosol. TRP-1P isomerase MtnA/DrdI reaction (EC 5.3.1.23), encoded by GenBank_translation_initiation_factor,_aIF__2BI_family_Clo1313_1607.
- 5-deoxyribulose-1-phosphate -> Glycerone phosphate c + Acetaldehyde_c in the cytosol. Class II aldolase/DrdA/MTRu-1P dehydratase (EC 4.2.1.109), encoded by GenBank_translation_initiation_factor,_aIF__2BI_family_Clo1313_1607.
- 0.6107 L Alanine c + 0.1766 L Arginine c + 0.2182 L Asparagine c + 0.6158 L Aspartate c + 0.04739 L Cysteine c + 0.41 L Glutamate c + 0.1039 L Glutamine c + 0.3882 Glycine_c + 0.05779 L Histidine c + 0.05779 L Isoleucine c + 0.35 L Leucine c + 0.3296 L Lysine c + 0.1015 L Methionine c + 0.1714 L Phenylalanine c + 0.1371 L Proline c + 0.3007 L Serine c + 0.204 L Threonine c + 0.03584 L Tryptophan c + 0.1709 L Tyrosine c + 0.2876 L Valine c + 0.2444 ribose 5 phosphate c + 0.0009 D Ribulose 5 phosphate c + 0.1578 D glucose 6 phosphate c + 0.0173 Glycerone phosphate c + 2.059 Acetate_c + 0.2532 Formate_c + 0.1018 Phosphoenolpyruvate_c + 0.1018 Pyruvate_c + 0.5911 Glyceraldehyde3 phosphate c + 0.3337 D fructose 6 phosphate c + 0.04441 CO2_c -> 0.1573 Fumarate_c + 0.1573 H plus c in the cytosol. C. therm biomass objective function from MFA analysis by Jacobson et al (EC 2.7.7.7, 5.6.2.2), no gene assigned.
- Fumarate_c + H plus c + NADH_c <-> NAD_c + Succinate_c in the cytosol. Fumarate reductase (NADH), encoded by GPR_unknown.
- 2 Reducedferredoxin_c + 3 H plus c + NADH_c <-> 2 Oxidizedferredoxin_c + 2 hydrogen gas + NAD_c in the cytosol. Bifurcating Hydrogenase (EC 1.12.1.4), encoded by (GenBank_hydrogenase,_Fe__only_Clo1313_1881 and GenBank_NADH_dehydrogenase_quinone_Clo1313_1882 and GenBank_ferredoxin_Clo1313_1883 and GenBank_NADH__quinone_oxidoreductase,_E_subunit_Clo1313_1885) or (GenBank_hydrogenase,_Fe__only_Clo1313_1791 and GenBank_NADH_dehydrogenase_quinone_Clo1313_1792 and GenBank_NADH_dehydrogenase_ubiquinone_24_kDa_subunit_Clo1313_1793). KEGG R09508.
- 3mb2cACP + H plus c + NADH_c <-> isovaleryl ACP c + NAD_c in the cytosol. 3-Methylcrotonyl-[acp] reductase (EC 2.3.1.41), encoded by GPR_unknown.
- acyl carrier protein (ACP) + Isovaleryl CoA c <-> isovaleryl ACP c + CoA_c in the cytosol. Acyl-[acyl-carrier-protein] synthetase (3-Methylbutanoyl-CoA), encoded by GPR_unknown.
- isovaleryl ACP c + 11 H plus c + 4 Malonyl acyl carrierprotein c + 8 NADPH_c <-> 5 acyl carrier protein (ACP) + branchc13fa_c + 4 CO2_c + 3 H2O_c + 8 NADP_c in the cytosol. Branched chain C13 fatty acid synthesis (EC 2.3.1.41), encoded by GPR_unknown.
- Dimethylacryloyl CoA c + acyl carrier protein (ACP) <-> 3mb2cACP + CoA_c in the cytosol. 3-Methylcrotonyl-CoA: ACP transacylase, encoded by GPR_unknown.
- isovaleryl ACP c + 17 H plus c + 6 Malonyl acyl carrierprotein c + 12 NADPH_c <-> 7 acyl carrier protein (ACP) + branchc17fa_c + 6 CO2_c + 5 H2O_c + 12 NADP_c in the cytosol. Branched chain C17 fatty acid synthesis (EC 2.3.1.41), encoded by GPR_unknown.
- 0.022 branchc13fa_c + 0.133 branchc17fa_c + 0.051 Decanoyl ACP c + Glycerol 3 phosphate c + 0.553 hexadecanoyl acp c + 0.062 Stearoyl acyl carrier protein c + 0.054 Myristoyl ACP c + 0.125 2E Hexadecenoyl acp c <-> 0.001 cpd11424_c + 0.845 acyl carrier protein (ACP) in the cytosol. Monoacyl Glyceride synthesis (EC 2.3.1.15), encoded by GPR_unknown.
- 0.001 cpd11424_c + 0.022 branchc13fa_c + 0.133 branchc17fa_c + 0.051 Decanoyl ACP c + 0.553 hexadecanoyl acp c + 0.062 Stearoyl acyl carrier protein c + 0.054 Myristoyl ACP c + 0.125 2E Hexadecenoyl acp c <-> 0.845 acyl carrier protein (ACP) + 0.001 cpd11422_c in the cytosol. Diacyl Glyceride synthesis (EC 2.3.1.15), encoded by GPR_unknown.
- H2O_c + 0.001 cpd11422_c -> 0.001 1 2 Diacyl sn glycerol c + H plus c + Phosphate_c in the cytosol. DAGP Phosphatase (EC 3.1.3.4), encoded by GPR_unknown.
- 0.001 1 2 Diacyl sn glycerol c + 2 UDP glucose c <-> 0.001 diglucosyl-1,2 diacylglycerol + 4 H plus c + 2 UDP_c in the cytosol. Glucosyl DAG synthesis, encoded by GPR_unknown.
- 1.7425e-06 d-alanine substituted lipoteichoic acid + 6.60292e-07 glucose substituted lipoteichoic acid + 5.91188e-07 n-acetyl-d-glucosamine substituted lipoteichoic acid + 1.41267e-06 unsubstituted lipoteichoic acid + 8.4209e-06 monoglucosyldiglycerol + 1.09094e-05 diglucosyl-1,2 diacylglycerol + 6.5655e-06 triglucosyl-1,2 diacylglycerol + 1.06799e-06 Cardiolipin_c + 1.73704e-05 Phosphatidylglycerol_c + 2.11459e-06 3-O-L-Lysyl-1-O-phosphatidylglycerol + 5.52286e-05 phosphatidylethanolamine -> biomass sub-pseudometabolite, lipid component in the cytosol. C. therm biomass objective function for cellulose grown cultures, lipid content, encoded by GenBank_glycoside_hydrolase_family_9_Clo1313_1396 or GenBank_Carbohydrate_binding_family_6_Clo1313_2856 or GenBank_cellulosome_anchoring_protein_cohesin_region_Clo1313_0627 or GenBank_glycoside_hydrolase_family_9_Clo1313_1809 or GenBank_glycoside_hydrolase_family_9_Clo1313_1788 or GenBank_glycoside_hydrolase_family_11_Clo1313_0521 or GenBank_Dockerin_type_1_Clo1313_2202 or GenBank_glycoside_hydrolase_family_8_Clo1313_1960 or GenBank_glycoside_hydrolase_family_9_Clo1313_2189 or GenBank_Dockerin_type_1_Clo1313_1587 or GenBank_cellulosome_anchoring_protein_cohesin_region_Clo1313_0628 or GenBank_glycoside_hydrolase_family_9_Clo1313_1603 or GenBank_glycoside_hydrolase_family_5_Clo1313_1425 or GenBank_Dockerin_type_1_Clo1313_0851 or GenBank_glycoside_hydrolase_family_48_Clo1313_2747 or GenBank_glycoside_hydrolase_family_9_Clo1313_1477 or GenBank_Dockerin_type_1_Clo1313_0399 or GenBank_cellulosome_anchoring_protein_cohesin_region_Clo1313_1487 or GenBank_cellulosome_anchoring_protein_cohesin_region_Clo1313_0629 or GenBank_glycoside_hydrolase_family_18_Clo1313_1959 or GenBank_glycoside_hydrolase_family_9_Clo1313_0400 or GenBank_glycoside_hydrolase_family_9_Clo1313_1694 or GenBank_glycoside_hydrolase_family_5_Clo1313_1701 or GenBank_glycoside_hydrolase_family_9_Clo1313_1808 or GenBank_glycoside_hydrolase_family_16_Clo1313_2022 or GenBank_glycoside_hydrolase_family_10_Clo1313_2530 or GenBank_glycoside_hydrolase_family_9_Clo1313_1955 or GenBank_glycosyl_hydrolase_53_domain_protein_Clo1313_0849 or GenBank_glycoside_hydrolase_family_10_Clo1313_2635 or GenBank_glycoside_hydrolase_family_5_Clo1313_1816 or GenBank_glycoside_hydrolase_family_5_Clo1313_0413 or GenBank_glycoside_hydrolase_family_9_Clo1313_1659 or GenBank_glycoside_hydrolase_family_9_Clo1313_1604 or GenBank_coagulation_factor_5/8_type_domain_protein_Clo1313_1398 or GenBank_glycoside_hydrolase_family_9_Clo1313_0350 or GenBank_Dockerin_type_1_Clo1313_0135 or GenBank_glycoside_hydrolase_family_10_Clo1313_0177 or GenBank_glycoside_hydrolase_family_9_Clo1313_0349 or GenBank_Glucan_endo__1,3__beta__D__glucosidase_Clo1313_0397 or GenBank_Dockerin_type_1_Clo1313_0420 or GenBank_glycoside_hydrolase_family_18_Clo1313_0436 or GenBank_Dockerin_type_1_Clo1313_0685 or GenBank_Dockerin_type_1_Clo1313_1300 or GenBank_glycoside_hydrolase_family_10_Clo1313_1305 or GenBank_glycoside_hydrolase_family_81_Clo1313_1564 or GenBank_glycoside_hydrolase_family_13_domain_protein_Clo1313_1588 or GenBank_Dockerin_type_1_Clo1313_1786 or GenBank_type_3a_cellulose__binding_domain_protein_Clo1313_1817 or GenBank_glycoside_hydrolase_family_3_domain_protein_Clo1313_1904 or GenBank_type_3a_cellulose__binding_domain_protein_Clo1313_1958 or GenBank_type_3a_cellulose__binding_domain_protein_Clo1313_1962 or GenBank_Spore_coat_protein_CotH_Clo1313_1990 or GenBank_Dockerin_type_1_Clo1313_2122 or GenBank_type_3a_cellulose__binding_domain_protein_Clo1313_2173 or GenBank_Spore_coat_protein_CotH_Clo1313_2188 or GenBank_glycoside_hydrolase_family_5_Clo1313_2233 or GenBank_glycoside_hydrolase_15__related_protein_Clo1313_2460 or GenBank_Dockerin_type_1_Clo1313_2564 or GenBank_Dockerin_type_1_Clo1313_2693 or GenBank_glycoside_hydrolase_family_10_Clo1313_2777 or GenBank_Carbohydrate_binding_family_6_Clo1313_2793 or GenBank_glycoside_hydrolase_family_43_Clo1313_2794 or GenBank_glycoside_hydrolase_family_5_Clo1313_2805 or GenBank_glucosyl_hydrolase_family_protein_Clo1313_2826 or GenBank_Dockerin_type_1_Clo1313_2944.
- 24 CDPglycerol_c + 0.001 diglucosyl-1,2 diacylglycerol + 24 UDP glucose c -> 24 CMP_c + 0.001 glucose substituted lipoteichoic acid + 72 H plus c + 24 UDP_c in the cytosol. Glucosyl-lipoteichoic acid synthesis, encoded by GenBank_sulfatase_Clo1313_2059 or GenBank_sulfatase_Clo1313_2170.
- 0.001 cpd11427_c + L Serine c <-> CMP_c + 0.001 L-1-phosphatidylserine in the cytosol. CDP-diacylglycerol-serine O-phosphatidyltransferase (EC 2.7.8.8), encoded by GPR_unknown.
- H plus c + 0.001 L-1-phosphatidylserine -> CO2_c + 0.001 phosphatidylethanolamine in the cytosol. Phosphatidylserine decarboxylase, encoded by GPR_unknown.
- ATP_c + 2 CTP_c + 3 H plus c + cpd28576_c -> 3 PPi_c + cpd28600_c in the cytosol. CTP,CTP,ATP:tRNA cytidylyl,cytidylyl,adenylyltransferase (EC 2.7.7.72), encoded by GenBank_polynucleotide_adenylyltransferase/metal_dependent_phosphohydrolase_Clo1313_0859 or GenBank_CBS_domain_containing_protein_Clo1313_1539. KEGG R09382.
- D fructose 6 phosphate c + PPi_c -> D fructose 1 6 bisphosphate c + H plus c + Phosphate_c in the cytosol. PPi:D-fructose-6-phosphate 6-phosphotransferase (EC 2.7.1.56, 2.7.1.90, 2.7.1.11), encoded by GenBank_phosphofructokinase_Clo1313_1876 or GenBank_6__phosphofructokinase_Clo1313_0997. Rhea 13613, 13614, 13615, 13616; KEGG R00764, R02073; MetaNetX MNXR39690.
- CTP_c + 2 H plus c + trnacyt -> 6 H2O_c + PPi_c + trnacc in the cytosol. CTP:tRNA cytidylyltransferase (EC 2.7.7.72), encoded by GenBank_polynucleotide_adenylyltransferase/metal_dependent_phosphohydrolase_Clo1313_0859 or GenBank_CBS_domain_containing_protein_Clo1313_1539. KEGG R09384.
- 0.0269389 dATP_c + 0.0160814 dCTP_c + 0.0141142 dGTP_c + 0.0277426 TTP_c + 0.0422611 CTP_c + 0.0371285 GTP_c + 0.0658497 UTP_c + 0.23861 H2O_c + 0.299626 ATP_c -> 0.26339 AMP_c + 0.502 H plus c + 0.502 PPi_c + biomass sub-pseudometabolite, neucleic acid component in the cytosol. C. therm biomass objective function for cellulose grown cultures, neucleic acid synthesis, encoded by GenBank_glycoside_hydrolase_family_9_Clo1313_1396 or GenBank_Carbohydrate_binding_family_6_Clo1313_2856 or GenBank_cellulosome_anchoring_protein_cohesin_region_Clo1313_0627 or GenBank_glycoside_hydrolase_family_9_Clo1313_1809 or GenBank_glycoside_hydrolase_family_9_Clo1313_1788 or GenBank_glycoside_hydrolase_family_11_Clo1313_0521 or GenBank_Dockerin_type_1_Clo1313_2202 or GenBank_glycoside_hydrolase_family_8_Clo1313_1960 or GenBank_glycoside_hydrolase_family_9_Clo1313_2189 or GenBank_Dockerin_type_1_Clo1313_1587 or GenBank_cellulosome_anchoring_protein_cohesin_region_Clo1313_0628 or GenBank_glycoside_hydrolase_family_9_Clo1313_1603 or GenBank_glycoside_hydrolase_family_5_Clo1313_1425 or GenBank_Dockerin_type_1_Clo1313_0851 or GenBank_glycoside_hydrolase_family_48_Clo1313_2747 or GenBank_glycoside_hydrolase_family_9_Clo1313_1477 or GenBank_Dockerin_type_1_Clo1313_0399 or GenBank_cellulosome_anchoring_protein_cohesin_region_Clo1313_1487 or GenBank_cellulosome_anchoring_protein_cohesin_region_Clo1313_0629 or GenBank_glycoside_hydrolase_family_18_Clo1313_1959 or GenBank_glycoside_hydrolase_family_9_Clo1313_0400 or GenBank_glycoside_hydrolase_family_9_Clo1313_1694 or GenBank_glycoside_hydrolase_family_5_Clo1313_1701 or GenBank_glycoside_hydrolase_family_9_Clo1313_1808 or GenBank_glycoside_hydrolase_family_16_Clo1313_2022 or GenBank_glycoside_hydrolase_family_10_Clo1313_2530 or GenBank_glycoside_hydrolase_family_9_Clo1313_1955 or GenBank_glycosyl_hydrolase_53_domain_protein_Clo1313_0849 or GenBank_glycoside_hydrolase_family_10_Clo1313_2635 or GenBank_glycoside_hydrolase_family_5_Clo1313_1816 or GenBank_glycoside_hydrolase_family_5_Clo1313_0413 or GenBank_glycoside_hydrolase_family_9_Clo1313_1659 or GenBank_glycoside_hydrolase_family_9_Clo1313_1604 or GenBank_coagulation_factor_5/8_type_domain_protein_Clo1313_1398 or GenBank_glycoside_hydrolase_family_9_Clo1313_0350 or GenBank_Dockerin_type_1_Clo1313_0135 or GenBank_glycoside_hydrolase_family_10_Clo1313_0177 or GenBank_glycoside_hydrolase_family_9_Clo1313_0349 or GenBank_Glucan_endo__1,3__beta__D__glucosidase_Clo1313_0397 or GenBank_Dockerin_type_1_Clo1313_0420 or GenBank_glycoside_hydrolase_family_18_Clo1313_0436 or GenBank_Dockerin_type_1_Clo1313_0685 or GenBank_Dockerin_type_1_Clo1313_1300 or GenBank_glycoside_hydrolase_family_10_Clo1313_1305 or GenBank_glycoside_hydrolase_family_81_Clo1313_1564 or GenBank_glycoside_hydrolase_family_13_domain_protein_Clo1313_1588 or GenBank_Dockerin_type_1_Clo1313_1786 or GenBank_type_3a_cellulose__binding_domain_protein_Clo1313_1817 or GenBank_glycoside_hydrolase_family_3_domain_protein_Clo1313_1904 or GenBank_type_3a_cellulose__binding_domain_protein_Clo1313_1958 or GenBank_type_3a_cellulose__binding_domain_protein_Clo1313_1962 or GenBank_Spore_coat_protein_CotH_Clo1313_1990 or GenBank_Dockerin_type_1_Clo1313_2122 or GenBank_type_3a_cellulose__binding_domain_protein_Clo1313_2173 or GenBank_Spore_coat_protein_CotH_Clo1313_2188 or GenBank_glycoside_hydrolase_family_5_Clo1313_2233 or GenBank_glycoside_hydrolase_15__related_protein_Clo1313_2460 or GenBank_Dockerin_type_1_Clo1313_2564 or GenBank_Dockerin_type_1_Clo1313_2693 or GenBank_glycoside_hydrolase_family_10_Clo1313_2777 or GenBank_Carbohydrate_binding_family_6_Clo1313_2793 or GenBank_glycoside_hydrolase_family_43_Clo1313_2794 or GenBank_glycoside_hydrolase_family_5_Clo1313_2805 or GenBank_glucosyl_hydrolase_family_protein_Clo1313_2826 or GenBank_Dockerin_type_1_Clo1313_2944 or GenBank_DNA__directed_RNA_polymerase,_beta_subunit_Clo1313_0313 or GenBank_DNA__directed_RNA_polymerase,_beta'_subunit_Clo1313_0314 or GenBank_DNA__directed_RNA_polymerase,_alpha_subunit_Clo1313_0474 or GenBank_DNA__directed_RNA_polymerase,_omega_subunit_Clo1313_0942.